One subsystem of 161879.0 (lanl/friendlyNets), a genome-scale metabolic model of Corynebacterium kroppenstedtii: 36 reactions and 27 genes.
The model file names no subsystems; reactions are grouped by the subsystem or pathway that their identifiers have in BiGG, VMH, KEGG or MetaCyc, so a group may be only a fragment of its pathway.

1. ATP:2'-deoxy-5-hydroxymethylcytidine-5'-diphosphate phosphotransferase, EC 2.7.4.6
   2'-Deoxy-5-hydroxymethylcytidine-5'-diphosphate + ATP -> 2'-Deoxy-5-hydroxymethylcytidine-5'-triphosphate + ADP  (cytosol)
   Genes: QRQ64331.1

2. 2'-Deoxycytidine 5'-monophosphate phosphohydrolase, EC 3.1.3.-, 3.1.3.5
   dCMP + H2O -> Deoxycytidine + Phosphate  (cytosol)
   Genes: QRQ65679.1 or QRQ65029.1

3. Deoxycytidine aminohydrolase, EC 3.5.4.14, 3.5.4.5
   H2O + H+ + Deoxycytidine -> Deoxyuridine + NH3  (cytosol)
   Genes: QRQ66022.1

4. deoxyuridine:orthophosphate 2-deoxy-D-ribosyltransferase, EC 2.4.2.1, 2.4.2.23, 2.4.2.3
   Phosphate + Deoxyuridine <-> Uracil + deoxyribose-1-phosphate  (cytosol)
   Genes: QRQ65208.1 or QRQ64309.1

5. UMP:diphosphate phospho-alpha-D-ribosyltransferase, EC 2.4.2.9
   Uracil + PRPP -> PPi + H+ + UMP  (cytosol)
   Genes: QRQ64622.1 and QRQ64193.1

6. Uridine 5'-monophosphate phosphohydrolase, EC 3.1.3.5
   H2O + UMP -> Uridine + Phosphate  (cytosol)
   Genes: QRQ65679.1 or QRQ65029.1

7. Uridine:phosphate alpha-D-ribosyltransferase, EC 2.4.2.2, 2.4.2.3
   Phosphate + Uridine <-> Uracil + Ribose 1-phosphate  (cytosol)
   Genes: QRQ64309.1

8. Cytidine:orthophosphate alpha-D-ribosyltransferase, EC 2.4.2.2
   Phosphate + Cytidine <-> Cytosine + Ribose 1-phosphate  (cytosol)
   Genes: QRQ64309.1

9. ATP:UMP phosphotransferase, EC 2.7.4.14, 2.7.4.22, 2.7.4.4
   ATP + H+ + UMP <-> ADP + UDP  (cytosol)
   Genes: QRQ64490.1

10. thymidine:phosphate deoxy-alpha-D-ribosyltransferase, EC 2.4.2.2, 2.4.2.4
   Thymidine + Phosphate <-> Thymine + deoxyribose-1-phosphate  (cytosol)
   Genes: QRQ64309.1

11. Orotidine-5'-phosphate:diphosphate phospho-alpha-D-ribosyl-transferase, EC 2.4.2.10
   PRPP + Orotate -> PPi + H+ + Orotidylic acid  (cytosol)
   Genes: QRQ65898.1

12. orotidine-5'-phosphate carboxy-lyase (UMP-forming), EC 4.1.1.23
   Orotidylic acid + H+ -> UMP + CO2  (cytosol)
   Genes: QRQ64626.1

13. (S)-Dihydroorotate amidohydrolase, EC 3.5.2.3
   H2O + S-Dihydroorotate <-> N-Carbamoyl-L-aspartate + H+  (cytosol)
   Genes: QRQ64624.1

14. Cytidine-5'-monophosphate phosphohydrolase, EC 3.1.3.5, 3.1.3.91
   H2O + CMP -> Cytidine + Phosphate  (cytosol)
   Genes: QRQ65679.1 or QRQ65029.1

15. Cytidine aminohydrolase, EC 3.5.4.5
   H2O + H+ + Cytidine -> NH3 + Uridine  (cytosol)
   Genes: QRQ66022.1

16. hydrogen-carbonate:L-glutamine amido-ligase (ADP-forming, carbamate-phosphorylating), EC 6.3.5.5
   H2O + 2 ATP + L-Glutamine + H2CO3 -> 2 ADP + Phosphate + L-Glutamate + 2 H+ + Carbamoylphosphate  (cytosol)
   Genes: QRQ64625.1 and QRQ66090.1

17. Carbamoyl-phosphate:L-aspartate carbamoyltransferase, EC 2.1.3.2
   L-Aspartate + Carbamoylphosphate -> Phosphate + H+ + N-Carbamoyl-L-aspartate  (cytosol)
   Genes: QRQ64623.1

18. ATP:CDP phosphotransferase, EC 2.7.4.6
   ATP + CDP <-> ADP + CTP  (cytosol)
   Genes: QRQ64331.1

19. CTP diphosphohydrolase (diphosphate-forming), EC 3.6.1.-, 3.6.1.65, 3.6.1.8
   H2O + CTP -> PPi + CMP + 2 H+  (cytosol)
   Genes: QRQ65861.1

20. ATP:UDP phosphotransferase, EC 2.7.4.6
   ATP + UDP <-> ADP + UTP  (cytosol)
   Genes: QRQ64331.1

21. Uridine triphosphate pyrophosphohydrolase, EC 3.6.1.19, 3.6.1.8
   H2O + UTP -> PPi + 2 H+ + UMP  (cytosol)
   Genes: QRQ65861.1

22. UTP:L-glutamine amido-ligase (ADP-forming), EC 6.3.4.2
   H2O + ATP + L-Glutamine + UTP -> ADP + Phosphate + L-Glutamate + CTP + 2 H+  (cytosol)
   Genes: QRQ64730.1

23. UTP:ammonia ligase(ADP-forming), EC 6.3.4.2
   ATP + NH3 + UTP -> ADP + Phosphate + CTP + 2 H+  (cytosol)
   Genes: QRQ64730.1

24. ATP:dCDP phosphotransferase, EC 2.7.4.6
   dCDP + ATP <-> ADP + dCTP  (cytosol)
   Genes: QRQ64331.1

25. dCTP aminohydrolase (dUMP-forming), EC 3.5.4.30
   2 H2O + dCTP -> dUMP + PPi + NH3 + H+  (cytosol)
   Genes: QRQ65305.1

26. ATP:dUMP phosphotransferase, EC 2.7.4.4, 2.7.4.9
   ATP + H+ + dUMP <-> ADP + dUDP  (cytosol)
   Genes: QRQ64227.1

27. ATP:dUDP phosphotransferase, EC 2.7.4.6
   dUDP + ATP <-> dUTP + ADP  (cytosol)
   Genes: QRQ64331.1

28. dUTP nucleotidohydrolase, EC 3.6.1.19, 3.6.1.23
   H2O + dUTP -> PPi + 2 H+ + dUMP  (cytosol)
   Genes: QRQ64574.1

29. 2'-Deoxyuridine 5'-monophosphate phosphohydrolase, EC 3.1.3.5
   H2O + dUMP -> Phosphate + Deoxyuridine  (cytosol)
   Genes: QRQ65679.1 or QRQ65029.1

30. 5,10-Methylenetetrahydrofolate:dUMP C-methyltransferase, EC 2.1.1.45
   5-10-Methylenetetrahydrofolate + dUMP -> dTMP + Dihydrofolate  (cytosol)
   Genes: QRQ65104.1

31. Thymidylate 5'-phosphohydrolase, EC 3.1.3.35, 3.1.3.5
   dTMP + H2O -> Phosphate + Thymidine  (cytosol)
   Genes: QRQ65679.1 or QRQ65029.1

32. ATP:dTMP phosphotransferase, EC 2.7.4.12, 2.7.4.13, 2.7.4.9
   ATP + H+ + dTMP <-> ADP + dTDP  (cytosol)
   Genes: QRQ64227.1

33. ATP:dTDP phosphotransferase, EC 2.7.4.6
   ATP + dTDP <-> ADP + TTP  (cytosol)
   Genes: QRQ64331.1

34. 2'-Deoxycytidine diphosphate:oxidized-thioredoxin 2'-oxidoreductase, EC 1.17.4.1
   CDP + trdrd -> H2O + dCDP + trdox  (cytosol)
   Genes: (QRQ65508.1 or QRQ64291.1) and (QRQ65509.1 or QRQ64288.1) and QRQ64289.1

35. NADPH:oxidized-thioredoxin oxidoreductase, EC 1.6.4.5, 1.8.1.9
   NADPH + H+ + trdox <-> NADP + trdrd  (cytosol)
   Genes: QRQ65538.1

36. 2'-Deoxyuridine 5'-diphosphate:oxidized-thioredoxin 2'-oxidoreductase, EC 1.17.4.1
   UDP + trdrd -> H2O + dUDP + trdox  (cytosol)
   Genes: (QRQ65508.1 or QRQ64291.1) and (QRQ65509.1 or QRQ64288.1) and QRQ64289.1

Genes: QRQ64331.1, QRQ65679.1, QRQ65029.1, QRQ64626.1, QRQ65898.1, QRQ64624.1, QRQ65861.1, QRQ64309.1, QRQ64622.1, QRQ64193.1, QRQ64730.1, QRQ64623.1, QRQ64625.1, QRQ66090.1, QRQ65305.1, QRQ64227.1, QRQ66022.1, QRQ65508.1, QRQ64291.1, QRQ65509.1, QRQ64288.1, QRQ64289.1, QRQ64490.1, QRQ65208.1, QRQ64574.1, QRQ65538.1, QRQ65104.1

Subsystem: Pyrimidine metabolism